One subsystem of HOT1A3_Union_nogap_model_SEED_model (wosnat/HOT1A3-model), a genome-scale metabolic model of an organism or community that the file does not name: 10 reactions and 14 genes.
The model file names no subsystems; reactions are grouped by the subsystem or pathway that their identifiers have in BiGG, VMH, KEGG or MetaCyc, so a group may be only a fragment of its pathway.

- CMP + 2 H+ + Plasmenylethanolamine <-> CDPethanolamine + 1-Alkenyl-2-acylglycerol in the cytosol_0. rxn07261 (EC 2.7.8.1), encoded by ACZ81_RS14780.
- CDPethanolamine + 1-Alkyl-2-acylglycerol <-> CMP + 2 H+ + 1-Alkyl-2-acylglycerophosphoethanolamine in the cytosol_0. CDPethanolamine 1 alkyl 2 acylglycerol ethanolaminephosphotransferase (EC 2.7.8.1), encoded by ACZ81_RS14780.
- Acyl-CoA + 1-Alkyl-2-acetyl-sn-glycerol -> CoA + H+ + 1-O-Alkyl-2-acetyl-3-acyl-sn-glycerol in the cytosol_0. Acyl-CoA:1-O-alkyl-2-acetyl-sn-glycerol O-acyltransferase (EC 2.3.1.125), encoded by ACZ81_RS04885.
- Acyl-CoA + 1-(1-Alkenyl)-sn-glycero-3-phosphate -> CoA + H+ + 2-Acyl-1-(1-alkenyl)-sn-glycero-3-phosphate in the cytosol_0. rxn07259 (EC 2.3.1.-), encoded by ACZ81_RS05380 or ACZ81_RS10455 or ACZ81_RS04785 or ACZ81_RS13790 or ACZ81_RS05590 or ACZ81_RS13925.
- H2O + H+ + Plasmenylethanolamine <-> Aminoethanol + 2-Acyl-1-(1-alkenyl)-sn-glycero-3-phosphate in the cytosol_0. rxn07262 (EC 3.1.4.4), encoded by ACZ81_RS16140.
- H2O + 2-Acyl-1-(1-alkenyl)-sn-glycero-3-phosphate -> Phosphate + H+ + 1-Alkenyl-2-acylglycerol in the cytosol_0. rxn07260 (EC 3.1.3.-), encoded by ACZ81_RS15125.
- Acyl-CoA + 1-Alkyl-sn-glycero-3-phosphate -> CoA + H+ + 2-Acyl-1-alkyl-sn-glycero-3-phosphate in the cytosol_0. Acyl CoA 1 alkyl sn glycero 3 phosphate 2 O acyltransferase (EC 2.3.1.-), encoded by ACZ81_RS05380 or ACZ81_RS13790 or ACZ81_RS13925 or ACZ81_RS05590 or ACZ81_RS10455 or ACZ81_RS04785.
- Acetyl-CoA + 1-Alkyl-sn-glycero-3-phosphate -> CoA + 2-Acetyl-1-alkyl-sn-glycero-3-phosphate in the cytosol_0. Acetyl-CoA:1-alkyl-sn-glycero-3-phosphate 2-O-acetyltransferase (EC 2.3.1.105), encoded by ACZ81_RS12165 or ACZ81_RS01900.
- H2O + Plasmenylethanolamine <-> Carboxylic acid + H+ + 1-Alkenylglycerophosphoethanolamine in the cytosol_0. Plasmenylethanolamine 2-acylhydrolase (EC 3.1.1.4), encoded by ACZ81_RS13410 or ACZ81_RS12525.
- H2O + 1-Radyl-2-acyl-sn-glycero-3-phosphocholine <-> Carboxylic acid + H+ + 1-Alkyl-sn-glycero-3-phosphocholine in the cytosol_0. Plasmanylcholine 2-acylhydrolase (EC 3.1.1.4), encoded by ACZ81_RS13410 or ACZ81_RS12525.

Genes: ACZ81_RS14780, ACZ81_RS04885, ACZ81_RS05380, ACZ81_RS10455, ACZ81_RS04785, ACZ81_RS13790, ACZ81_RS05590, ACZ81_RS13925, ACZ81_RS16140, ACZ81_RS15125, ACZ81_RS12165, ACZ81_RS01900, ACZ81_RS13410, ACZ81_RS12525

Subsystem: Ether lipid metabolism